One subsystem of L_lactis_310 (DriesClose/Validation-PaRMMoSaHN), a genome-scale metabolic model of an organism or community that the file does not name: 5 reactions and 1 gene.

1. GTP 7,8-8,9-dihydrolase, EC 3.5.4.16
   H2O + GTP -> 2 H+ + Formate + 7,8-Dihydroneopterin 3'-triphosphate  (cytosol)
   Genes: MAHDIM_06575
   KEGG R00424; MetaNetX MNXR100453

2. formamidopyrimidine nucleoside triphosphate amidohydrolase, EC 3.5.4.16
   H2O + Formamidopyrimidine nucleoside triphosphate <-> H+ + Formate + 2,5-Diaminopyrimidine nucleoside triphosphate  (cytosol)
   Genes: MAHDIM_06575
   MetaNetX MNXR105382

3. 2,5-Diaminopyrimidine nucleoside triphosphate mutase, EC 3.5.4.16
   2,5-Diaminopyrimidine nucleoside triphosphate <-> 2,5-Diamino-6-(5'-triphosphoryl-3',4'-trihydroxy-2'-oxopentyl)- amino-4-oxopyrimidine  (cytosol)
   Genes: MAHDIM_06575
   KEGG R05048; MetaNetX MNXR105383

4. 2-Amino-4-hydroxy-6-(erythro-1,2,3-trihydroxypropyl) dihydropteridine triphosphate hydrolase, EC 3.5.4.16
   2,5-Diamino-6-(5'-triphosphoryl-3',4'-trihydroxy-2'-oxopentyl)- amino-4-oxopyrimidine -> H2O + 7,8-Dihydroneopterin 3'-triphosphate  (cytosol)
   Genes: MAHDIM_06575
   KEGG R04639; MetaNetX MNXR105370

5. GTP 8,9-hydrolase, EC 3.5.4.16
   H2O + GTP -> H+ + Formamidopyrimidine nucleoside triphosphate  (cytosol)
   Genes: MAHDIM_06575
   MetaNetX MNXR105308

Subsystem: drosopterin and aurodrosopterin biosynthesis